Nicotinate and nicotinamide metabolism in Lacticaseibacillus rhamnosus ATCC 8530
Subsystem of Lactobacillus rhamnosus ATCC 8530 (Tjmoutinho/Lactobacillus), a genome-scale metabolic model of Lacticaseibacillus rhamnosus ATCC 8530. It holds 10 reactions and 9 genes.
The model file names no subsystems; reactions are grouped by the subsystem or pathway that their identifiers have in BiGG, VMH, KEGG or MetaCyc, so a group may be only a fragment of its pathway.

- Phosphate + N-Ribosylnicotinamide ⇌ H+ + Nicotinamide + Ribose 1-phosphate in the cytosol. N-Ribosylnicotinamide:orthophosphate ribosyltransferase (EC 2.4.2.1), encoded by 1088720_._3_._peg_._308.
- H2O + Nicotinamide → NH3 + Niacin in the cytosol. Nicotinamide amidohydrolase (EC 3.5.1.19, 3.5.1.4), encoded by 1088720_._3_._peg_._2766.
- Phosphate + Nicotinate D-ribonucleoside ⇌ H+ + Niacin + Ribose 1-phosphate in the cytosol. Nicotinate D-ribonucleoside:orthophosphate ribosyltransferase (EC 2.4.2.1), encoded by 1088720_._3_._peg_._308.
- PPi + Nicotinate ribonucleotide ⇌ PRPP + Niacin in the cytosol. Nicotinate D-ribonucleotide:diphosphate phosphoribosyltransferase (EC 2.4.2.11), encoded by 1088720_._3_._peg_._1770 or 1088720_._3_._peg_._2767.
- H+ + PRPP + Quinolinate → CO2 + PPi + Nicotinate ribonucleotide in the cytosol. Nicotinate-nucleotide:pyrophosphate phosphoribosyltransferase (carboxylating) (EC 2.4.2.19), encoded by 1088720_._3_._peg_._1060.
- ATP + Nicotinate ribonucleotide ⇌ PPi + Deamido-NAD in the cytosol. ATP:nicotinamide-nucleotide adenylyltransferase (EC 2.7.7.1, 2.7.7.18), encoded by 1088720_._3_._peg_._1644 or 1088720_._3_._peg_._1644.
- ATP + NH3 + Deamido-NAD → NAD + PPi + AMP + 2 H+ in the cytosol. deamido-NAD+:ammonia ligase (AMP-forming) (EC 6.3.1.5, 6.3.5.1), encoded by 1088720_._3_._peg_._1768.
- ATP + N-Ribosylnicotinamide ⇌ ADP + H+ + Nicotinamide ribonucleotide in the cytosol. ATP:N-ribosylnicotinamide 5'-phosphotransferase (EC 2.7.1.22), encoded by 1088720_._3_._peg_._1518.
- ATP + Nicotinamide ribonucleotide ⇌ NAD + PPi in the cytosol. ATP:nicotinamide-nucleotide adenylyltransferase (EC 2.7.7.1, 2.7.7.18), encoded by 1088720_._3_._peg_._1644.
- ATP + NAD ⇌ NADP + ADP + H+ in the cytosol. ATP:NAD+ 2'-phosphotransferase (EC 2.7.1.23), encoded by 1088720_._3_._peg_._834.